Cardiolipin Biosynthesis CL(18:4(6Z,9Z,12Z,15Z)/16:0/22:5(4Z,7Z,10Z,13Z,16Z)/16:1(9Z)) (SMP0219200)

Organism: Homo sapiens
Category: Metabolite Pathway / Metabolic

Description:
Cardiolipin (CL) is an important component of the inner mitochondrial membrane where it constitutes about 20% of the total lipid composition. It is essential for the optimal function of numerous enzymes that are involved in mitochondrial energy metabolism (Wikipedia). Cardiolipin biosynthesis occurs mainly in the mitochondria, but there also exists an alternative synthesis route for CDP-diacylglycerol that takes place in the endoplasmic reticulum. This second route may supplement this pathway. All membrane-localized enzymes are coloured dark green in the image. First, dihydroxyacetone phosphate (or glycerone phosphate) from glycolysis is used by the cytosolic enzyme glycerol-3-phosphate dehydrogenase [NAD(+)] to synthesize sn-glycerol 3-phosphate. Second, the mitochondrial outer membrane enzyme glycerol-3-phosphate acyltransferase esterifies an acyl-group to the sn-1 position of sn-glycerol 3-phosphate to form 1-acyl-sn-glycerol 3-phosphate (lysophosphatidic acid or LPA). Third, the enzyme 1-acyl-sn-glycerol-3-phosphate acyltransferase converts LPA into phosphatidic acid (PA or 1,2-diacyl-sn-glycerol 3-phosphate) by esterifying an acyl-group to the sn-2 position of the glycerol backbone. PA is then transferred to the inner mitochondrial membrane to continue cardiolipin synthesis. Fourth, magnesium-dependent phosphatidate cytidylyltransferase catalyzes the conversion of PA into CDP-diacylglycerol. Fifth, CDP-diacylglycerol--glycerol-3-phosphate 3-phosphatidyltransferase synthesizes phosphatidylglycerophosphate (PGP). Sixth, phosphatidylglycerophosphatase and protein-tyrosine phosphatase dephosphorylates PGP to form phosphatidylglycerol (PG). Last, cardiolipin synthase catalyzes the synthesis of cardiolipin by transferring a phosphatidyl group from a second CDP-diacylglycerol to PG. It requires a divalent metal cation cofactor.

Proteins:
Glycerol-3-phosphate dehydrogenase [NAD(+)], cytoplasmic (GPD1, P21695); 1-Acyl-sn-glycerol-3-phosphate acyltransferase epsilon (AGPAT5, Q9NUQ2); Phosphatidate cytidylyltransferase 2 (CDS2, O95674); CDP-diacylglycerol--glycerol-3-phosphate 3-phosphatidyltransferase, mitochondrial (PGS1, Q32NB8); Phosphatidylglycerophosphatase and protein-tyrosine phosphatase 1 (PTPMT1, Q8WUK0); Cardiolipin synthase (CRLS1, Q9UJA2); Glycerol-3-phosphate acyltransferase

Genes in the diagram:
GPAM

Metabolites:
CDP-DG(22:5(4Z,7Z,10Z,13Z,16Z)/16:1(9Z)); Coenzyme A; Cytidine monophosphate; Cytidine triphosphate; Dihydroxyacetone phosphate; Glycerol 3-phosphate; Hydrogen Ion; LysoPA(18:4(6Z,9Z,12Z,15Z)/0:0); NAD; NADH; PA(18:4(6Z,9Z,12Z,15Z)/16:0); PG(16:0/16:0); Phosphate; Pyrophosphate; Stearidonoyl-CoA; Water

Reactions among these elements:
1. Dihydroxyacetone phosphate + NADH => Glycerol 3-phosphate + NAD; catalysed by Glycerol-3-phosphate dehydrogenase [NAD(+)], cytoplasmic (GPD1)
2. Stearidonoyl-CoA + Glycerol 3-phosphate => Coenzyme A + LysoPA(18:4(6Z,9Z,12Z,15Z)/0:0); catalysed by Glycerol-3-phosphate acyltransferase (GPAM)

References:
PMID 16678169, PMID 21173190, PMID 22409430, PMID 18238778, PMID 16460752, PMID 24549054, PMID 7772607, PMID 14702039, PMID 17974005